A KEGG organism pathway
Organism: Polynucleobacter sp. SHI8 (Prokaryotes > Bacteria > Betaproteobacteria > Polynucleobacter)
Genes are placed on KEGG's reference pathway by orthology. The organism may not use every step.
Only part of this genome's gene assignments is listed here.

Reaction sequence 1 (genes listed for only part of it)
1) L-Glutamate => L-Glutamyl-tRNA(Glu). tRNA(Glu) + L-Glutamate + ATP <=> L-Glutamyl-tRNA(Glu) + Diphosphate + AMP (R05578, EC 6.1.1.17). Catalysed by glutamyl-tRNA synthetase: gltX (PSHI8_08980).
2) L-Glutamyl-tRNA(Glu) => (S)-4-Amino-5-oxopentanoate. L-Glutamyl-tRNA(Glu) + NADPH + H+ <=> (S)-4-Amino-5-oxopentanoate + tRNA(Glu) + NADP+ (R04109, EC 1.2.1.70). Catalysed by glutamyl-tRNA reductase: hemA_1 (PSHI8_01530), hemA_2 (PSHI8_19030).
3) (S)-4-Amino-5-oxopentanoate => 5-Aminolevulinate. 5-Aminolevulinate <=> (S)-4-Amino-5-oxopentanoate (R02272, EC 5.4.3.8). Catalysed by glutamate-1-semialdehyde 2,1-aminomutase: hemL (PSHI8_02610).
4) 5-Aminolevulinate => Porphobilinogen. 2 5-Aminolevulinate <=> Porphobilinogen + 2 H2O (R00036, EC 4.2.1.24). Catalysed by porphobilinogen synthase: hemB (PSHI8_00830).
5) Porphobilinogen => Hydroxymethylbilane. 4 Porphobilinogen + H2O <=> Hydroxymethylbilane + 4 Ammonia (R00084, EC 2.5.1.61). Catalysed by hydroxymethylbilane synthase: hemC_1 (PSHI8_05910), hemC_2 (PSHI8_19480).
6) Hydroxymethylbilane => Uroporphyrinogen III. Reaction R03165.
7) Uroporphyrinogen III => Coproporphyrinogen III. Uroporphyrinogen III <=> Coproporphyrinogen III + 4 CO2 (R03197, EC 4.1.1.37). Catalysed by uroporphyrinogen decarboxylase: hemE_1 (PSHI8_00260), hemE_2 (PSHI8_19470).
8) Coproporphyrinogen III => Protoporphyrinogen IX. Coproporphyrinogen III + Oxygen <=> Protoporphyrinogen IX + 2 CO2 + 2 H2O (R03220, EC 1.3.3.3). Catalysed by coproporphyrinogen III oxidase: hemF (PSHI8_05400).
9) Protoporphyrinogen IX => Protoporphyrin. Reaction R03222 or R09489 or R12605.
10) Protoporphyrin => Heme. Protoporphyrin + Fe2+ <=> Heme + 2 H+ (R00310, EC 4.98.1.1). Catalysed by protoporphyrin/coproporphyrin ferrochelatase: hemH (PSHI8_20380).

Further reactions
- Uroporphyrinogen III => Precorrin 2. 2 S-Adenosyl-L-methionine + Uroporphyrinogen III <=> 2 S-Adenosyl-L-homocysteine + Precorrin 2 (R03194, EC 2.1.1.107). Catalysed by uroporphyrin-III C-methyltransferase: PSHI8_05540, cobA-1 (PSHI8_17470).
- Adenosyl cobyrinate hexaamide => Adenosyl cobinamide. ATP + Adenosyl cobyrinate hexaamide + (R)-1-Aminopropan-2-ol <=> ADP + Orthophosphate + Adenosyl cobinamide (R07302, EC 6.3.1.10). Catalysed by adenosylcobinamide-phosphate synthase: cobD (PSHI8_14730).
- Adenosyl cobyrinate hexaamide => Adenosyl cobinamide phosphate. Adenosyl cobyrinate hexaamide + D-1-Aminopropan-2-ol O-phosphate + ATP <=> Adenosyl cobinamide phosphate + ADP + Orthophosphate (R06529, EC 6.3.1.10). Catalysed by adenosylcobinamide-phosphate synthase: cobD.
- Coproporphyrin III => Fe-coproporphyrin III. Fe-coproporphyrin III + 2 H+ <=> Coproporphyrin III + Fe2+ (R11329, EC 4.99.1.9). Catalysed by protoporphyrin/coproporphyrin ferrochelatase: hemH.
- Uroporphyrinogen I => Coproporphyrinogen I. Uroporphyrinogen I <=> Coproporphyrinogen I + 4 CO2 (R04972, EC 4.1.1.37). Catalysed by uroporphyrinogen decarboxylase: hemE_1, hemE_2.
- Protoporphyrin => Magnesium protoporphyrin. ATP + Protoporphyrin + Magnesium cation + H2O <=> ADP + Orthophosphate + Magnesium protoporphyrin + 2 H+ (R03877, EC 6.6.1.1). Catalysed by magnesium chelatase subunit H: bchH (PSHI8_19190).
- Magnesium protoporphyrin monomethyl ester => 13(1)-Hydroxy-magnesium-protoporphyrin IX 13-monomethyl ester. Magnesium protoporphyrin monomethyl ester + NADPH + H+ + Oxygen <=> 13(1)-Hydroxy-magnesium-protoporphyrin IX 13-monomethyl ester + NADP+ + H2O (R06265, EC 1.14.13.81). Catalysed by magnesium-protoporphyrin IX monomethyl ester (oxidative) cyclase: acsF (PSHI8_19110).
- 13(1)-Hydroxy-magnesium-protoporphyrin IX 13-monomethyl ester => 13(1)-Oxo-magnesium-protoporphyrin IX 13-monomethyl ester. 13(1)-Hydroxy-magnesium-protoporphyrin IX 13-monomethyl ester + NADPH + H+ + Oxygen <=> 13(1)-Oxo-magnesium-protoporphyrin IX 13-monomethyl ester + NADP+ + 2 H2O (R06266, EC 1.14.13.81). Catalysed by magnesium-protoporphyrin IX monomethyl ester (oxidative) cyclase: acsF.
- 13(1)-Oxo-magnesium-protoporphyrin IX 13-monomethyl ester => Divinylprotochlorophyllide. 13(1)-Oxo-magnesium-protoporphyrin IX 13-monomethyl ester + NADPH + H+ + Oxygen <=> Divinylprotochlorophyllide + NADP+ + 2 H2O (R06267, EC 1.14.13.81). Catalysed by magnesium-protoporphyrin IX monomethyl ester (oxidative) cyclase: acsF.
- Chlorophyllide => Chlorophyll a. Chlorophyllide + Phytyl diphosphate <=> Chlorophyll a + Diphosphate (R06284, EC 2.5.1.62). Catalysed by chlorophyll/bacteriochlorophyll a synthase: PSHI8_19070.
- Chlorophyllide => 3-Vinylbacteriochlorophyllide a. Chlorophyllide + 2 Reduced ferredoxin + ATP + H2O + 2 H+ <=> 3-Vinylbacteriochlorophyllide a + 2 Oxidized ferredoxin + ADP + Orthophosphate (R09053, EC 1.3.7.15). Catalysed by 3,8-divinyl chlorophyllide a/chlorophyllide a reductase subunit Y: bchY (PSHI8_19370).
- 3-Vinylbacteriochlorophyllide a => 3-Hydroxyethylbacteriochlorophyllide a. 3-Vinylbacteriochlorophyllide a + H2O <=> 3-Hydroxyethylbacteriochlorophyllide a (R09054, EC 4.2.1.165). Catalysed by 3-vinyl bacteriochlorophyllide hydratase: PSHI8_19220.
- Bacteriochlorophyllide b => Geranylgeranyl bacteriochlorophyllide b. Bacteriochlorophyllide b + Geranylgeranyl diphosphate <=> Geranylgeranyl bacteriochlorophyllide b + Diphosphate (R11517, EC 2.5.1.133). Catalysed by chlorophyll/bacteriochlorophyll a synthase: PSHI8_19070.
- Geranylgeranyl bacteriochlorophyllide b => Bacteriochlorophyll b. Geranylgeranyl bacteriochlorophyllide b + 3 NADPH + 3 H+ <=> Bacteriochlorophyll b + 3 NADP+ (R11518, EC 1.3.1.111). Catalysed by geranylgeranyl diphosphate/geranylgeranyl-bacteriochlorophyllide a reductase: bchP (PSHI8_19050).
- Bacteriochlorophyllide a => Geranylgeranyl bacteriochlorophyllide a. Geranylgeranyl diphosphate + Bacteriochlorophyllide a <=> Geranylgeranyl bacteriochlorophyllide a + Diphosphate (R11514, EC 2.5.1.133). Catalysed by chlorophyll/bacteriochlorophyll a synthase: PSHI8_19070.
- Geranylgeranyl bacteriochlorophyllide a => Bacteriochlorophyll a. Bacteriochlorophyll a + 3 NADP+ <=> Geranylgeranyl bacteriochlorophyllide a + 3 NADPH + 3 H+ (R11226, EC 1.3.1.111). Catalysed by geranylgeranyl diphosphate/geranylgeranyl-bacteriochlorophyllide a reductase: bchP.
- Chlorophyllide => 3-Hydroxyethylchlorophyllide a. Chlorophyllide + H2O <=> 3-Hydroxyethylchlorophyllide a (R09059, EC 4.2.1.165). Catalysed by 3-vinyl bacteriochlorophyllide hydratase: PSHI8_19220.
- 3-Hydroxyethylchlorophyllide a => 3-Hydroxyethylbacteriochlorophyllide a. 3-Hydroxyethylchlorophyllide a + 2 Reduced ferredoxin + ATP + H2O + 2 H+ <=> 3-Hydroxyethylbacteriochlorophyllide a + 2 Oxidized ferredoxin + ADP + Orthophosphate (R09060, EC 1.3.7.15). Catalysed by 3,8-divinyl chlorophyllide a/chlorophyllide a reductase subunit Y: bchY.
- Chlorophyllide b => Chlorophyll b. Chlorophyllide b + Phytyl diphosphate <=> Chlorophyll b + Diphosphate (R09067, EC 2.5.1.62). Catalysed by chlorophyll/bacteriochlorophyll a synthase: PSHI8_19070.
- Protochlorophyllide => Chlorophyllide. Chlorophyllide + Oxidized ferredoxin + 2 ADP + 2 Orthophosphate <=> Protochlorophyllide + Reduced ferredoxin + 2 ATP + 2 H2O (R06282, EC 1.3.7.7). Catalysed by light-independent protochlorophyllide reductase subunit L: bchL (PSHI8_19180); light-independent protochlorophyllide reductase subunit N: bchN (PSHI8_19210); light-independent protochlorophyllide reductase subunit B: bchB (PSHI8_19200).
- Heme => Heme O. Heme + H2O + trans,trans-Farnesyl diphosphate <=> Heme O + Diphosphate (R07411, EC 2.5.1.141). Catalysed by heme o synthase: ctaB (PSHI8_22280).

This pathway is Porphyrin metabolism - Polynucleobacter sp. SHI8.
KEGG pathway poln00860
Class: Metabolism > Metabolism of cofactors and vitamins

Porphyrins are a group of chemical compounds with the backbone ring structure consisting of four linked pyrrole units. Metal complexes of porphyrins, as well as those of corrinoids with the one-carbon shorter ring structure, play important biological roles. They include iron-containing heme, magnesium-containing chlorophyll, nickel-containing coenzyme F430 and cobalt-containing cobamide (such as vitamin B12 coenzyme) as shown in this map.

Modules complete in this genome
- Heme biosynthesis, plants and bacteria, glutamate => heme (M00121)
